Lactobacillus salivarius strain KLF002 (Tjmoutinho/Lactobacillus): Atrazine degradation
Organism: Ligilactobacillus salivarius
4 reactions and 3 genes.
The model file names no subsystems; reactions are grouped by the subsystem or pathway that their identifiers have in BiGG, VMH, KEGG or MetaCyc, so a group may be only a fragment of its pathway.

reaction | equation | compartment | EC | gene rule | PMID
rxn04779_c: rxn04779 | H2O + H+ + Cyromazine <=> NH3 + N-Cyclopropylammeline | cytosol | 3.5.4.- | 1624__SBML_DOTVSBML_DOT__peg_._2259 | -
rxn04780_c: rxn04780 | H2O + H+ + N-Cyclopropylammeline <=> NH3 + N-Cyclopropylammelide | cytosol | 3.5.4.- | 1624__SBML_DOTVSBML_DOT__peg_._2259 | -
rxn04781_c: rxn04781 | H2O + H+ + N-Cyclopropylammelide <=> Cyanuric acid + Cyclopropylamine | cytosol | 3.5.4.- | 1624__SBML_DOTVSBML_DOT__peg_._2259 | -
rxn03849_c: biuret amidohydrolase | H2O + Biuret <=> NH3 + Allophanate | cytosol | 3.5.1.84 | 1624__SBML_DOTVSBML_DOT__peg_._2098 or 1624__SBML_DOTVSBML_DOT__peg_._441 | -

Genes: 1624__SBML_DOTVSBML_DOT__peg_._2259, 1624__SBML_DOTVSBML_DOT__peg_._2098, 1624__SBML_DOTVSBML_DOT__peg_._441